Pathway: Biosynthesis of secondary metabolites - Geobacter sulfurreducens PCA (part 1 of 2)
KEGG pathway gsu01110
Organism: Geobacter sulfurreducens PCA (Prokaryotes > Bacteria > Thermodesulfobacteriota > Geobacter)
Derived from the reference map by orthology, which does not show that the pathway is active here.
Class: Pathway map

[Valine/isoleucine biosynthesis, pyruvate => valine / 2-oxobutanoate => isoleucine (module M00019, complete in this genome)]
1. Pyruvate <=> (S)-2-Acetolactate. (S)-2-Acetolactate + CO2 <=> 2 Pyruvate (R00226, EC 2.2.1.6). Catalysed by acetolactate synthase I/II/III large subunit: ilvB (GSU1911); acetolactate synthase I/III small subunit: ilvN (GSU1910).
2. (S)-2-Acetolactate <=> 3-Hydroxy-3-methyl-2-oxobutanoic acid (R05071, EC 1.1.1.86). Catalysed by ketol-acid reductoisomerase: ilvC (GSU1909).
3. 3-Hydroxy-3-methyl-2-oxobutanoic acid <=> (R)-2,3-Dihydroxy-3-methylbutanoate. (R)-2,3-Dihydroxy-3-methylbutanoate + NADP+ <=> 3-Hydroxy-3-methyl-2-oxobutanoic acid + NADPH + H+ (R04440, EC 1.1.1.86). Catalysed by ketol-acid reductoisomerase: ilvC.
  Alternative to steps 2-3: (S)-2-Acetolactate => (R)-2,3-Dihydroxy-3-methylbutanoate. (R)-2,3-Dihydroxy-3-methylbutanoate + NADP+ <=> (S)-2-Acetolactate + NADPH + H+ (R04439, EC 1.1.1.86). Catalysed by ketol-acid reductoisomerase: ilvC.
4. (R)-2,3-Dihydroxy-3-methylbutanoate <=> 3-Methyl-2-oxobutanoic acid. (R)-2,3-Dihydroxy-3-methylbutanoate <=> 3-Methyl-2-oxobutanoic acid + H2O (R04441, EC 4.2.1.9). Catalysed by dihydroxy-acid dehydratase: ilvD (GSU1912).
5. 3-Methyl-2-oxobutanoic acid <=> L-Valine. L-Valine + 2-Oxoglutarate <=> 3-Methyl-2-oxobutanoic acid + L-Glutamate (R01214, EC 2.6.1.42). Catalysed by branched-chain amino acid aminotransferase: ilvE (GSU0656).
6. New starting compound: 2-Oxobutanoate <=> (S)-2-Aceto-2-hydroxybutanoate. Pyruvate + 2-Oxobutanoate <=> (S)-2-Aceto-2-hydroxybutanoate + CO2 (R08648, EC 2.2.1.6). Catalysed by acetolactate synthase I/II/III large subunit: ilvB; acetolactate synthase I/III small subunit: ilvN.
7. (S)-2-Aceto-2-hydroxybutanoate <=> (R)-3-Hydroxy-3-methyl-2-oxopentanoate (R05069, EC 1.1.1.86). Catalysed by ketol-acid reductoisomerase: ilvC.
8. (R)-3-Hydroxy-3-methyl-2-oxopentanoate <=> (R)-2,3-Dihydroxy-3-methylpentanoate. (R)-2,3-Dihydroxy-3-methylpentanoate + NADP+ <=> (R)-3-Hydroxy-3-methyl-2-oxopentanoate + NADPH + H+ (R05068, EC 1.1.1.86). Catalysed by ketol-acid reductoisomerase: ilvC.
9. (R)-2,3-Dihydroxy-3-methylpentanoate <=> (S)-3-Methyl-2-oxopentanoic acid. (R)-2,3-Dihydroxy-3-methylpentanoate <=> (S)-3-Methyl-2-oxopentanoic acid + H2O (R05070, EC 4.2.1.9). Catalysed by dihydroxy-acid dehydratase: ilvD.
10. (S)-3-Methyl-2-oxopentanoic acid <=> L-Isoleucine. L-Isoleucine + 2-Oxoglutarate <=> (S)-3-Methyl-2-oxopentanoic acid + L-Glutamate (R02199, EC 2.6.1.42). Catalysed by branched-chain amino acid aminotransferase: ilvE.

[Lysine biosynthesis, DAP aminotransferase pathway, aspartate => lysine (module M00527, complete in this genome)]
1. L-Aspartate <=> 4-Phospho-L-aspartate. ATP + L-Aspartate <=> ADP + 4-Phospho-L-aspartate (R00480, EC 2.7.2.4). Catalysed by aspartate kinase: GSU1799.
2. 4-Phospho-L-aspartate <=> L-Aspartate 4-semialdehyde. L-Aspartate 4-semialdehyde + Orthophosphate + NADP+ <=> 4-Phospho-L-aspartate + NADPH + H+ (R02291, EC 1.2.1.11). Catalysed by aspartate-semialdehyde dehydrogenase: asd (GSU2878).
3. L-Aspartate 4-semialdehyde <=> (2S,4S)-4-Hydroxy-2,3,4,5-tetrahydrodipicolinate. L-Aspartate 4-semialdehyde + Pyruvate <=> (2S,4S)-4-Hydroxy-2,3,4,5-tetrahydrodipicolinate + H2O (R10147, EC 4.3.3.7). Catalysed by 4-hydroxy-tetrahydrodipicolinate synthase: dapA (GSU0159).
4. (2S,4S)-4-Hydroxy-2,3,4,5-tetrahydrodipicolinate <=> 2,3,4,5-Tetrahydrodipicolinate. 2,3,4,5-Tetrahydrodipicolinate + NAD+ + H2O <=> (2S,4S)-4-Hydroxy-2,3,4,5-tetrahydrodipicolinate + NADH + H+ (R04198, EC 1.17.1.8). Catalysed by 4-hydroxy-tetrahydrodipicolinate reductase: dapB (GSU0160). Alternatively: 2,3,4,5-Tetrahydrodipicolinate + NADP+ + H2O <=> (2S,4S)-4-Hydroxy-2,3,4,5-tetrahydrodipicolinate + NADPH + H+ (R04199, EC 1.17.1.8). Catalysed by 4-hydroxy-tetrahydrodipicolinate reductase: dapB.
5. 2,3,4,5-Tetrahydrodipicolinate <=> LL-2,6-Diaminoheptanedioate. LL-2,6-Diaminoheptanedioate + 2-Oxoglutarate <=> 2,3,4,5-Tetrahydrodipicolinate + L-Glutamate + H2O (R07613, EC 2.6.1.83). Catalysed by LL-diaminopimelate aminotransferase: dapL (GSU0162).
6. LL-2,6-Diaminoheptanedioate <=> meso-2,6-Diaminoheptanedioate (R02735, EC 5.1.1.7). Catalysed by diaminopimelate epimerase: dapF (GSU0531).
7. meso-2,6-Diaminoheptanedioate <=> L-Lysine. meso-2,6-Diaminoheptanedioate <=> L-Lysine + CO2 (R00451, EC 4.1.1.20). Catalysed by diaminopimelate decarboxylase: lysA (GSU0158).

[Shikimate pathway, phosphoenolpyruvate + erythrose-4P => chorismate (module M00022, complete in this genome)]
1. Phosphoenolpyruvate + D-Erythrose 4-phosphate <=> 2-Dehydro-3-deoxy-D-arabino-heptonate 7-phosphate. Phosphoenolpyruvate + D-Erythrose 4-phosphate + H2O <=> 2-Dehydro-3-deoxy-D-arabino-heptonate 7-phosphate + Orthophosphate (R01826, EC 2.5.1.54). Catalysed by 3-deoxy-7-phosphoheptulonate synthase: aroF (GSU2291); 3-deoxy-7-phosphoheptulonate synthase: aroG-2 (GSU3142), aroG-1 (GSU3333).
2. 2-Dehydro-3-deoxy-D-arabino-heptonate 7-phosphate <=> 3-Dehydroquinate. 2-Dehydro-3-deoxy-D-arabino-heptonate 7-phosphate <=> 3-Dehydroquinate + Orthophosphate (R03083, EC 4.2.3.4). Catalysed by 3-dehydroquinate synthase: aroB (GSU2025).
3. 3-Dehydroquinate <=> 3-Dehydroshikimate. 3-Dehydroquinate <=> 3-Dehydroshikimate + H2O (R03084, EC 4.2.1.10). Catalysed by 3-dehydroquinate dehydratase II: aroQ (GSU2022).
4. 3-Dehydroshikimate <=> Shikimate. Shikimate + NADP+ <=> 3-Dehydroshikimate + NADPH + H+ (R02413, EC 1.1.1.25). Catalysed by shikimate dehydrogenase: aroE (GSU1490).
5. Shikimate <=> Shikimate 3-phosphate. ATP + Shikimate <=> ADP + Shikimate 3-phosphate (R02412, EC 2.7.1.71). Catalysed by shikimate kinase: aroK (GSU2026).
6. Shikimate 3-phosphate <=> 5-O-(1-Carboxyvinyl)-3-phosphoshikimate. Phosphoenolpyruvate + Shikimate 3-phosphate <=> Orthophosphate + 5-O-(1-Carboxyvinyl)-3-phosphoshikimate (R03460, EC 2.5.1.19). Catalysed by 3-phosphoshikimate 1-carboxyvinyltransferase: aroA (GSU2606).
7. 5-O-(1-Carboxyvinyl)-3-phosphoshikimate <=> Chorismate. 5-O-(1-Carboxyvinyl)-3-phosphoshikimate <=> Chorismate + Orthophosphate (R01714, EC 4.2.3.5). Catalysed by chorismate synthase: aroC (GSU2027).

[Tryptophan biosynthesis, chorismate => tryptophan (module M00023, complete in this genome)]
1. Chorismate <=> Anthranilate. Chorismate + Ammonia <=> Anthranilate + Pyruvate + H2O (R00985, EC 4.1.3.27). Catalysed by anthranilate synthase component I: trpE (GSU2383); anthranilate synthase component II: trpG (GSU2382). Alternatively: Chorismate + L-Glutamine <=> Anthranilate + Pyruvate + L-Glutamate (R00986, EC 4.1.3.27). Catalysed by anthranilate synthase component I: trpE; anthranilate synthase component II: trpG.
2. Anthranilate <=> N-(5-Phospho-D-ribosyl)anthranilate. N-(5-Phospho-D-ribosyl)anthranilate + Diphosphate <=> Anthranilate + 5-Phospho-alpha-D-ribose 1-diphosphate (R01073, EC 2.4.2.18). Catalysed by anthranilate phosphoribosyltransferase: trpD (GSU2381).
3. N-(5-Phospho-D-ribosyl)anthranilate <=> 1-(2-Carboxyphenylamino)-1-deoxy-D-ribulose 5-phosphate (R03509, EC 5.3.1.24). Catalysed by phosphoribosylanthranilate isomerase: trpF (GSU2378).
4. 1-(2-Carboxyphenylamino)-1-deoxy-D-ribulose 5-phosphate <=> Indoleglycerol phosphate. 1-(2-Carboxyphenylamino)-1-deoxy-D-ribulose 5-phosphate <=> Indoleglycerol phosphate + CO2 + H2O (R03508, EC 4.1.1.48). Catalysed by indole-3-glycerol phosphate synthase: trpC (GSU2380).
5. Indoleglycerol phosphate <=> L-Tryptophan. L-Serine + Indoleglycerol phosphate <=> L-Tryptophan + D-Glyceraldehyde 3-phosphate + H2O (R02722, EC 4.2.1.20). Catalysed by tryptophan synthase alpha chain: trpA (GSU2371); tryptophan synthase beta chain: trpB1 (GSU2375); tryptophan synthase beta chain: trpB2 (GSU2379).

[Leucine biosynthesis, 2-oxoisovalerate => 2-oxoisocaproate (module M00432, complete in this genome)]
1. 3-Methyl-2-oxobutanoic acid + Acetyl-CoA <=> alpha-Isopropylmalate. alpha-Isopropylmalate + CoA <=> Acetyl-CoA + 3-Methyl-2-oxobutanoic acid + H2O (R01213, EC 2.3.3.13). Catalysed by 2-isopropylmalate synthase: cimA (GSU1798), leuA (GSU1906).
2. alpha-Isopropylmalate <=> (2R,3S)-3-Isopropylmalate. alpha-Isopropylmalate <=> 2-Isopropylmaleate + H2O (R03968, EC 4.2.1.33). Catalysed by 3-isopropylmalate/(R)-2-methylmalate dehydratase large subunit: leuC (GSU1903); 3-isopropylmalate/(R)-2-methylmalate dehydratase small subunit: leuD (GSU1902). Then: (2R,3S)-3-Isopropylmalate <=> 2-Isopropylmaleate + H2O (R04001, EC 4.2.1.33). Catalysed by 3-isopropylmalate/(R)-2-methylmalate dehydratase large subunit: leuC; 3-isopropylmalate/(R)-2-methylmalate dehydratase small subunit: leuD.
3. (2R,3S)-3-Isopropylmalate => 4-Methyl-2-oxopentanoate. (2R,3S)-3-Isopropylmalate + NAD+ <=> (2S)-2-Isopropyl-3-oxosuccinate + NADH + H+ (R04426, EC 1.1.1.85). Catalysed by 3-isopropylmalate dehydrogenase: leuB (GSU2879). Then: 4-Methyl-2-oxopentanoate + CO2 <=> (2S)-2-Isopropyl-3-oxosuccinate (R01652). Non-enzymatic.

[dTDP-L-Rha biosynthesis, Glc-1P => dTDP-L-Rha (module M00793, complete in this genome)]
1. D-Glucose 1-phosphate <=> dTDP-glucose. dTTP + D-Glucose 1-phosphate <=> Diphosphate + dTDP-glucose (R02328, EC 2.7.7.24). Catalysed by glucose-1-phosphate thymidylyltransferase: rmlA (GSU2083).
2. dTDP-glucose <=> dTDP-4-oxo-6-deoxy-D-glucose. dTDP-glucose <=> dTDP-4-oxo-6-deoxy-D-glucose + H2O (R06513, EC 4.2.1.46). Catalysed by dTDP-glucose 4,6-dehydratase: rmlB (GSU2366).
3. dTDP-4-oxo-6-deoxy-D-glucose <=> dTDP-4-dehydro-beta-L-rhamnose (R06514, EC 5.1.3.13). Catalysed by dTDP-4-dehydrorhamnose 3,5-epimerase: GSU2082.
4. dTDP-4-dehydro-beta-L-rhamnose <=> dTDP-L-rhamnose. dTDP-L-rhamnose + NADP+ <=> dTDP-4-dehydro-beta-L-rhamnose + NADPH + H+ (R02777, EC 1.1.1.133). Catalysed by dTDP-4-dehydrorhamnose reductase: GSU2247, rmlD (GSU2365).

[Cysteine biosynthesis, serine => cysteine (module M00021, complete in this genome)]
1. L-Serine <=> O-Acetyl-L-serine. L-Serine + Acetyl-CoA <=> O-Acetyl-L-serine + CoA (R00586, EC 2.3.1.30). Catalysed by serine O-acetyltransferase: cysE-1 (GSU2572).
2. O-Acetyl-L-serine + Hydrogen sulfide <=> L-Cysteine. O-Acetyl-L-serine + Hydrogen sulfide <=> L-Cysteine + Acetate (R00897, EC 2.5.1.47). Catalysed by cysteine synthase: cysK (GSU0535).

[Histidine biosynthesis, PRPP => histidine (module M00026, partly present)]
1. 5-Phospho-alpha-D-ribose 1-diphosphate <=> 1-(5-Phospho-D-ribosyl)-ATP. 1-(5-Phospho-D-ribosyl)-ATP + Diphosphate <=> ATP + 5-Phospho-alpha-D-ribose 1-diphosphate (R01071, EC 2.4.2.17). Catalysed by ATP phosphoribosyltransferase: hisGL (GSU1530), hisGS (GSU3101); ATP phosphoribosyltransferase regulatory subunit: hisZ (GSU3307).
2. 1-(5-Phospho-D-ribosyl)-ATP <=> Phosphoribosyl-AMP. 1-(5-Phospho-D-ribosyl)-ATP + H2O <=> Phosphoribosyl-AMP + Diphosphate (R04035, EC 3.6.1.31). Catalysed by phosphoribosyl-ATP pyrophosphohydrolase: hisE (GSU3094).
3. Phosphoribosyl-AMP <=> 5-(5-Phospho-D-ribosylaminoformimino)-1-(5-phosphoribosyl)-imidazole-4-carboxamide. Phosphoribosyl-AMP + H2O <=> 5-(5-Phospho-D-ribosylaminoformimino)-1-(5-phosphoribosyl)-imidazole-4-carboxamide (R04037, EC 3.5.4.19). Catalysed by phosphoribosyl-AMP cyclohydrolase: hisI (GSU1531).
4. 5-(5-Phospho-D-ribosylaminoformimino)-1-(5-phosphoribosyl)-imidazole-4-carboxamide <=> N-(5'-Phospho-D-1'-ribulosylformimino)-5-amino-1-(5''-phospho-D-ribosyl)-4-imidazolecarboxamide (R04640, EC 5.3.1.16). Catalysed by phosphoribosylformimino-5-aminoimidazole carboxamide ribotide isomerase: hisA (GSU3096).
5. N-(5'-Phospho-D-1'-ribulosylformimino)-5-amino-1-(5''-phospho-D-ribosyl)-4-imidazolecarboxamide <=> D-erythro-1-(Imidazol-4-yl)glycerol 3-phosphate. N-(5'-Phospho-D-1'-ribulosylformimino)-5-amino-1-(5''-phospho-D-ribosyl)-4-imidazolecarboxamide + L-Glutamine <=> D-erythro-1-(Imidazol-4-yl)glycerol 3-phosphate + 1-(5'-Phosphoribosyl)-5-amino-4-imidazolecarboxamide + L-Glutamate (R04558, EC 4.3.2.10). Catalysed by imidazole glycerol-phosphate synthase subunit HisF: hisF (GSU3095); imidazole glycerol-phosphate synthase subunit HisH: hisH (GSU3097).
6. D-erythro-1-(Imidazol-4-yl)glycerol 3-phosphate <=> 3-(Imidazol-4-yl)-2-oxopropyl phosphate. D-erythro-1-(Imidazol-4-yl)glycerol 3-phosphate <=> 3-(Imidazol-4-yl)-2-oxopropyl phosphate + H2O (R03457, EC 4.2.1.19). Catalysed by imidazoleglycerol-phosphate dehydratase: hisB (GSU3098).
7. 3-(Imidazol-4-yl)-2-oxopropyl phosphate <=> L-Histidinol phosphate. L-Histidinol phosphate + 2-Oxoglutarate <=> 3-(Imidazol-4-yl)-2-oxopropyl phosphate + L-Glutamate (R03243, EC 2.6.1.9). Catalysed by histidinol-phosphate aminotransferase: hisC (GSU3099).
8. L-Histidinol phosphate <=> L-Histidinol. Reaction R03013. No gene is listed for this step.
9. L-Histidinol <=> L-Histidinal. L-Histidinol + NAD+ <=> L-Histidinal + NADH + H+ (R03012, EC 1.1.1.23). Catalysed by histidinol dehydrogenase: hisD (GSU3100).
10. L-Histidinal <=> L-Histidine. L-Histidinal + H2O + NAD+ <=> L-Histidine + NADH + H+ (R01163, EC 1.1.1.23). Catalysed by histidinol dehydrogenase: hisD.

[Heme biosynthesis, plants and bacteria, glutamate => heme (module M00121, partly present)]
1. L-Glutamate <=> L-Glutamyl-tRNA(Glu). tRNA(Glu) + L-Glutamate + ATP <=> L-Glutamyl-tRNA(Glu) + Diphosphate + AMP (R05578, EC 6.1.1.17). Catalysed by glutamyl-tRNA synthetase: gltX (GSU1219).
2. L-Glutamyl-tRNA(Glu) <=> (S)-4-Amino-5-oxopentanoate. L-Glutamyl-tRNA(Glu) + NADPH + H+ <=> (S)-4-Amino-5-oxopentanoate + tRNA(Glu) + NADP+ (R04109, EC 1.2.1.70). Catalysed by glutamyl-tRNA reductase: hemA (GSU3284).
3. (S)-4-Amino-5-oxopentanoate <=> 5-Aminolevulinate. 5-Aminolevulinate <=> (S)-4-Amino-5-oxopentanoate (R02272, EC 5.4.3.8). Catalysed by glutamate-1-semialdehyde 2,1-aminomutase: hemL (GSU0337).
4. 5-Aminolevulinate <=> Porphobilinogen. 2 5-Aminolevulinate <=> Porphobilinogen + 2 H2O (R00036, EC 4.2.1.24). Catalysed by porphobilinogen synthase: hemB (GSU0135).
5. Porphobilinogen <=> Hydroxymethylbilane. 4 Porphobilinogen + H2O <=> Hydroxymethylbilane + 4 Ammonia (R00084, EC 2.5.1.61). Catalysed by hydroxymethylbilane synthase: hemC (GSU3285).
6. Hydroxymethylbilane <=> Uroporphyrinogen III. Hydroxymethylbilane <=> Uroporphyrinogen III + H2O (R03165, EC 4.2.1.75). Catalysed by uroporphyrinogen III methyltransferase / synthase: hemD (GSU3286).
7. Uroporphyrinogen III <=> Coproporphyrinogen III. Uroporphyrinogen III <=> Coproporphyrinogen III + 4 CO2 (R03197, EC 4.1.1.37). Catalysed by uroporphyrinogen decarboxylase: hemE (GSU3453).
8. Coproporphyrinogen III <=> Protoporphyrinogen IX. Reaction R03220 or R06895. No gene is listed for this step.
9. Protoporphyrinogen IX <=> Protoporphyrin. Protoporphyrinogen IX + 3 Oxygen <=> Protoporphyrin + 3 Hydrogen peroxide (R03222, EC 1.3.3.4). Catalysed by protoporphyrinogen/coproporphyrinogen III oxidase: hemY (GSU0012).
10. Protoporphyrin <=> Heme. Protoporphyrin + Fe2+ <=> Heme + 2 H+ (R00310, EC 4.98.1.1). Catalysed by protoporphyrin/coproporphyrin ferrochelatase: hemH (GSU3312).

[Riboflavin biosynthesis, plants and bacteria, GTP => riboflavin/FMN/FAD (module M00125, partly present)]
1. GTP <=> 2,5-Diamino-6-(5-phospho-D-ribosylamino)pyrimidin-4(3H)-one. GTP + 4 H2O <=> Formate + 2,5-Diamino-6-(5-phospho-D-ribosylamino)pyrimidin-4(3H)-one + 2 Orthophosphate (R00425, EC 3.5.4.25). Catalysed by 3,4-dihydroxy 2-butanone 4-phosphate synthase / GTP cyclohydrolase II: ribA (GSU1690).
2. 2,5-Diamino-6-(5-phospho-D-ribosylamino)pyrimidin-4(3H)-one <=> 5-Amino-6-(5'-phosphoribosylamino)uracil. 2,5-Diamino-6-(5-phospho-D-ribosylamino)pyrimidin-4(3H)-one + H2O <=> 5-Amino-6-(5'-phosphoribosylamino)uracil + Ammonia (R03459, EC 3.5.4.26). Catalysed by diaminohydroxyphosphoribosylaminopyrimidine deaminase / 5-amino-6-(5-phosphoribosylamino)uracil reductase: ribD (GSU1688).
3. 5-Amino-6-(5'-phosphoribosylamino)uracil <=> 5-Amino-6-(5'-phospho-D-ribitylamino)uracil. 5-Amino-6-(5'-phospho-D-ribitylamino)uracil + NADP+ <=> 5-Amino-6-(5'-phosphoribosylamino)uracil + NADPH + H+ (R03458, EC 1.1.1.193). Catalysed by diaminohydroxyphosphoribosylaminopyrimidine deaminase / 5-amino-6-(5-phosphoribosylamino)uracil reductase: ribD.
4. 5-Amino-6-(5'-phospho-D-ribitylamino)uracil <=> 5-Amino-6-(1-D-ribitylamino)uracil. Reaction R07280. No gene is listed for this step.
5. New starting compound: D-Ribulose 5-phosphate <=> L-3,4-Dihydroxybutan-2-one 4-phosphate. D-Ribulose 5-phosphate <=> L-3,4-Dihydroxybutan-2-one 4-phosphate + Formate (R07281, EC 4.1.99.12). Catalysed by 3,4-dihydroxy 2-butanone 4-phosphate synthase / GTP cyclohydrolase II: ribA.
6. 5-Amino-6-(1-D-ribitylamino)uracil + L-3,4-Dihydroxybutan-2-one 4-phosphate <=> 6,7-Dimethyl-8-(D-ribityl)lumazine. 5-Amino-6-(1-D-ribitylamino)uracil + L-3,4-Dihydroxybutan-2-one 4-phosphate <=> 6,7-Dimethyl-8-(D-ribityl)lumazine + 2 H2O + Orthophosphate (R04457, EC 2.5.1.78). Catalysed by 6,7-dimethyl-8-ribityllumazine synthase: ribH (GSU1691).
7. 6,7-Dimethyl-8-(D-ribityl)lumazine <=> Riboflavin. 2 6,7-Dimethyl-8-(D-ribityl)lumazine <=> Riboflavin + 5-Amino-6-(1-D-ribitylamino)uracil (R00066, EC 2.5.1.9). Catalysed by riboflavin synthase: ribE (GSU1689).
8. Riboflavin <=> FMN. ATP + Riboflavin <=> ADP + FMN (R00549, EC 2.7.1.26). Catalysed by riboflavin kinase / FMN adenylyltransferase: ribF (GSU1487).
9. FMN <=> FAD. ATP + FMN <=> Diphosphate + FAD (R00161, EC 2.7.7.2). Catalysed by riboflavin kinase / FMN adenylyltransferase: ribF.

[C5 isoprenoid biosynthesis, non-mevalonate pathway (module M00096, partly present)]
1. D-Glyceraldehyde 3-phosphate + Pyruvate <=> 1-Deoxy-D-xylulose 5-phosphate. Pyruvate + D-Glyceraldehyde 3-phosphate <=> 1-Deoxy-D-xylulose 5-phosphate + CO2 (R05636, EC 2.2.1.7). Catalysed by 1-deoxy-D-xylulose-5-phosphate synthase: dxs-1 (GSU0686), dxs-2 (GSU1764).
2. 1-Deoxy-D-xylulose 5-phosphate <=> 2-C-Methyl-D-erythritol 4-phosphate. 2-C-Methyl-D-erythritol 4-phosphate + NADP+ <=> 1-Deoxy-D-xylulose 5-phosphate + NADPH + H+ (R05688, EC 1.1.1.267). Catalysed by 1-deoxy-D-xylulose-5-phosphate reductoisomerase: dxr (GSU1915).
3. 2-C-Methyl-D-erythritol 4-phosphate <=> 4-(Cytidine 5'-diphospho)-2-C-methyl-D-erythritol. 2-C-Methyl-D-erythritol 4-phosphate + CTP <=> 4-(Cytidine 5'-diphospho)-2-C-methyl-D-erythritol + Diphosphate (R05633, EC 2.7.7.60). Catalysed by 2-C-methyl-D-erythritol 4-phosphate cytidylyltransferase: ispD (GSU3368).
4. 4-(Cytidine 5'-diphospho)-2-C-methyl-D-erythritol <=> 2-Phospho-4-(cytidine 5'-diphospho)-2-C-methyl-D-erythritol. 4-(Cytidine 5'-diphospho)-2-C-methyl-D-erythritol + ATP <=> 2-Phospho-4-(cytidine 5'-diphospho)-2-C-methyl-D-erythritol + ADP (R05634, EC 2.7.1.148). Catalysed by 4-diphosphocytidyl-2-C-methyl-D-erythritol kinase: ispE (GSU0660).
5. 2-Phospho-4-(cytidine 5'-diphospho)-2-C-methyl-D-erythritol <=> 2-C-Methyl-D-erythritol 2,4-cyclodiphosphate. 2-Phospho-4-(cytidine 5'-diphospho)-2-C-methyl-D-erythritol <=> 2-C-Methyl-D-erythritol 2,4-cyclodiphosphate + CMP (R05637, EC 4.6.1.12). Catalysed by 2-C-methyl-D-erythritol 2,4-cyclodiphosphate synthase: ispF (GSU3367).
6. 2-C-Methyl-D-erythritol 2,4-cyclodiphosphate <=> 1-Hydroxy-2-methyl-2-butenyl 4-diphosphate. 2-C-Methyl-D-erythritol 2,4-cyclodiphosphate + 2 Reduced ferredoxin <=> 1-Hydroxy-2-methyl-2-butenyl 4-diphosphate + H2O + 2 Oxidized ferredoxin (R08689, EC 1.17.7.1). Catalysed by (E)-4-hydroxy-3-methylbut-2-enyl-diphosphate synthase: ispG (GSU1459). Alternatively: 1-Hydroxy-2-methyl-2-butenyl 4-diphosphate + H2O + Oxidized flavodoxin <=> 2-C-Methyl-D-erythritol 2,4-cyclodiphosphate + Reduced flavodoxin (R10859, EC 1.17.7.3). Catalysed by (E)-4-hydroxy-3-methylbut-2-enyl-diphosphate synthase: ispG.
7. 1-Hydroxy-2-methyl-2-butenyl 4-diphosphate <=> Isopentenyl diphosphate. 1-Hydroxy-2-methyl-2-butenyl 4-diphosphate + 2 Reduced ferredoxin + 2 H+ <=> Isopentenyl diphosphate + 2 Oxidized ferredoxin + H2O (R05884, EC 1.17.7.4). Catalysed by 4-hydroxy-3-methylbut-2-en-1-yl diphosphate reductase: ispH (GSU2604).
8. Isopentenyl diphosphate <=> Dimethylallyl diphosphate. Reaction R01123. No gene is listed for this step.

[Siroheme biosynthesis, glutamyl-tRNA => siroheme (module M00846, partly present)]
1. L-Glutamyl-tRNA(Glu) <=> (S)-4-Amino-5-oxopentanoate. Reaction R04109 (hemA), as in step 2 of module M00121.
2. (S)-4-Amino-5-oxopentanoate <=> 5-Aminolevulinate. Reaction R02272 (hemL), as in step 3 of module M00121.
3. 5-Aminolevulinate <=> Porphobilinogen. Reaction R00036 (hemB), as in step 4 of module M00121.
4. Porphobilinogen <=> Hydroxymethylbilane. Reaction R00084 (hemC), as in step 5 of module M00121.
5. Hydroxymethylbilane <=> Uroporphyrinogen III. Reaction R03165 (hemD), as in step 6 of module M00121.
6. Uroporphyrinogen III <=> Precorrin 2. 2 S-Adenosyl-L-methionine + Uroporphyrinogen III <=> 2 S-Adenosyl-L-homocysteine + Precorrin 2 (R03194, EC 2.1.1.107). Catalysed by uroporphyrinogen III methyltransferase / synthase: hemD.
7. Precorrin 2 <=> Sirohydrochlorin. Precorrin 2 + NAD+ <=> Sirohydrochlorin + NADH + H+ (R03947, EC 1.3.1.76). Catalysed by precorrin-2 dehydrogenase: cysG (GSU3282).
8. Sirohydrochlorin <=> Siroheme. Reaction R02864. No gene is listed for this step.

[Pantothenate biosynthesis, valine/L-aspartate => pantothenate (module M00119, partly present)]
1. L-Valine <=> 3-Methyl-2-oxobutanoic acid. Reaction R01214 (ilvE), as in step 5 of module M00019.
2. 3-Methyl-2-oxobutanoic acid <=> 2-Dehydropantoate. 5,10-Methylenetetrahydrofolate + 3-Methyl-2-oxobutanoic acid + H2O <=> Tetrahydrofolate + 2-Dehydropantoate (R01226, EC 2.1.2.11). Catalysed by 3-methyl-2-oxobutanoate hydroxymethyltransferase: panB (GSU1705).
3. 2-Dehydropantoate <=> (R)-Pantoate. (R)-Pantoate + NADP+ <=> 2-Dehydropantoate + NADPH + H+ (R02472, EC 1.1.1.169). Catalysed by 2-dehydropantoate 2-reductase: panE (GSU2683).
4. New starting compound: L-Aspartate <=> beta-Alanine. L-Aspartate <=> beta-Alanine + CO2 (R00489, EC 4.1.1.15). Catalysed by glutamate decarboxylase: GSU1707.
5. (R)-Pantoate + beta-Alanine <=> Pantothenate. ATP + (R)-Pantoate + beta-Alanine <=> AMP + Diphosphate + Pantothenate (R02473, EC 6.3.2.1). Catalysed by pantoate--beta-alanine ligase: panC (GSU1706).

[Threonine biosynthesis, aspartate => homoserine => threonine (module M00018, partly present)]
1. L-Aspartate <=> 4-Phospho-L-aspartate. Reaction R00480 (GSU1799), as in step 1 of module M00527.
2. 4-Phospho-L-aspartate <=> L-Aspartate 4-semialdehyde. Reaction R02291 (asd), as in step 2 of module M00527.
3. L-Aspartate 4-semialdehyde <=> L-Homoserine. L-Homoserine + NAD+ <=> L-Aspartate 4-semialdehyde + NADH + H+ (R01773, EC 1.1.1.3). Catalysed by homoserine dehydrogenase: hom (GSU1693). Alternatively: L-Homoserine + NADP+ <=> L-Aspartate 4-semialdehyde + NADPH + H+ (R01775, EC 1.1.1.3). Catalysed by homoserine dehydrogenase: hom.
4. L-Homoserine <=> O-Phospho-L-homoserine. Reaction R01771. No gene is listed for this step.
5. O-Phospho-L-homoserine <=> L-Threonine. O-Phospho-L-homoserine + H2O <=> L-Threonine + Orthophosphate (R01466, EC 4.2.3.1). Catalysed by threonine synthase: thrC (GSU1695).

[Ornithine-ammonia cycle (module M00978, partly present)]
1. Ammonia <=> L-Glutamine. ATP + L-Glutamate + Ammonia <=> ADP + Orthophosphate + L-Glutamine (R00253, EC 6.3.1.2). Catalysed by glutamine synthetase: glnA (GSU1835).
2. L-Glutamine <=> Carbamoyl phosphate. 2 ATP + L-Glutamine + HCO3- + H2O <=> 2 ADP + Orthophosphate + L-Glutamate + Carbamoyl phosphate (R00575, EC 6.3.5.5). Catalysed by carbamoyl-phosphate synthase large subunit: carB (GSU1276); carbamoyl-phosphate synthase small subunit: carA (GSU1273).
3. Carbamoyl phosphate <=> L-Citrulline. Carbamoyl phosphate + L-Ornithine <=> Orthophosphate + L-Citrulline (R01398, EC 2.1.3.3). Catalysed by ornithine carbamoyltransferase: argF (GSU0152).
4. L-Citrulline <=> N-(L-Arginino)succinate. ATP + L-Citrulline + L-Aspartate <=> AMP + Diphosphate + N-(L-Arginino)succinate (R01954, EC 6.3.4.5). Catalysed by argininosuccinate synthase: argG (GSU0153).
5. N-(L-Arginino)succinate <=> L-Arginine. N-(L-Arginino)succinate <=> Fumarate + L-Arginine (R01086, EC 4.3.2.1). Catalysed by argininosuccinate lyase: argH (GSU0156).
6. L-Arginine <=> CO2 + Ammonia. Reaction R13308. No gene is listed for this step.

[Glyoxylate cycle (module M00012, partly present)]
1. Acetyl-CoA + Oxaloacetate <=> Citrate. Citrate + CoA <=> Acetyl-CoA + H2O + Oxaloacetate (R00351, EC 2.3.3.1). Catalysed by citrate synthase: gltA (GSU1106).
2. Citrate <=> cis-Aconitate. Citrate <=> cis-Aconitate + H2O (R01325, EC 4.2.1.3). Catalysed by aconitate hydratase: acnA (GSU0846), GSU2445; aconitate hydratase 2 / 2-methylisocitrate dehydratase: acnB (GSU1660).
3. cis-Aconitate <=> Isocitrate. Isocitrate <=> cis-Aconitate + H2O (R01900, EC 4.2.1.3). Catalysed by aconitate hydratase: acnA, GSU2445; aconitate hydratase 2 / 2-methylisocitrate dehydratase: acnB.
4. Isocitrate <=> Glyoxylate. Reaction R00479. No gene is listed for this step.
5. Acetyl-CoA + Glyoxylate => (S)-Malate. Reaction R00472 or R00473 then R10612. No gene is listed for this step.
6. (S)-Malate <=> Oxaloacetate. (S)-Malate + NAD+ <=> Oxaloacetate + NADH + H+ (R00342, EC 1.1.1.37). Catalysed by malate dehydrogenase: mdh (GSU1466).

[Phenylalanine biosynthesis, chorismate => phenylpyruvate => phenylalanine (module M00024, partly present)]
1. Chorismate <=> Prephenate (R01715, EC 5.4.99.5). Catalysed by chorismate mutase: GSU1828; chorismate mutase / prephenate dehydratase: pheA (GSU2608).
2. Prephenate <=> Phenylpyruvate. Prephenate <=> Phenylpyruvate + H2O + CO2 (R01373, EC 4.2.1.51). Catalysed by chorismate mutase / prephenate dehydratase: pheA.
3. Phenylpyruvate <=> L-Phenylalanine. L-Phenylalanine + 2-Oxoglutarate <=> Phenylpyruvate + L-Glutamate (R00694, EC 2.6.1.1, 2.6.1.9). Catalysed by aspartate aminotransferase: GSU1242; histidinol-phosphate aminotransferase: hisC; aspartate aminotransferase: GSU1061.

[C10-C20 isoprenoid biosynthesis, bacteria (module M00364, partly present)]
1. Dimethylallyl diphosphate + Isopentenyl diphosphate <=> Geranyl diphosphate. Dimethylallyl diphosphate + Isopentenyl diphosphate <=> Diphosphate + Geranyl diphosphate (R01658, EC 2.5.1.1). Catalysed by geranylgeranyl diphosphate synthase, type II: GSU1765.
2. Geranyl diphosphate + Isopentenyl diphosphate <=> trans,trans-Farnesyl diphosphate. Geranyl diphosphate + Isopentenyl diphosphate <=> Diphosphate + trans,trans-Farnesyl diphosphate (R02003, EC 2.5.1.10). Catalysed by geranylgeranyl diphosphate synthase, type II: GSU1765.
3. trans,trans-Farnesyl diphosphate + Isopentenyl diphosphate <=> Geranylgeranyl diphosphate. trans,trans-Farnesyl diphosphate + Isopentenyl diphosphate <=> Diphosphate + Geranylgeranyl diphosphate (R02061, EC 2.5.1.29). Catalysed by geranylgeranyl diphosphate synthase, type II: GSU1765.

[Trehalose biosynthesis, D-glucose-1P => trehalose (module M00565, partly present)]
1. D-Glucose 1-phosphate <=> ADP-glucose. Reaction R00948. No gene is listed for this step.
2. ADP-glucose <=> Amylose. ADP-glucose + Amylose <=> ADP + Amylose (R02421, EC 2.4.1.21). Catalysed by starch synthase: glgA-1 (GSU1023), glgA-2 (GSU3257).
3. Amylose <=> Starch. Reaction R02110. No gene is listed for this step.
4. Starch <=> Maltodextrin. Reaction R11261. No gene is listed for this step.
5. Maltodextrin <=> 1-alpha-D-[(1->4)-alpha-D-Glucosyl](n-1)-alpha-D-glucopyranoside (R01824, EC 5.4.99.15). Catalysed by (1->4)-alpha-D-glucan 1-alpha-D-glucosylmutase: GSU2360.
6. 1-alpha-D-[(1->4)-alpha-D-Glucosyl](n-1)-alpha-D-glucopyranoside <=> alpha,alpha-Trehalose. 1-alpha-D-[(1->4)-alpha-D-Glucosyl](n-1)-alpha-D-glucopyranoside + H2O <=> alpha,alpha-Trehalose + Maltodextrin (R11256, EC 3.2.1.141). Catalysed by maltooligosyltrehalose trehalohydrolase: treZ (GSU2358).

[Further reactions]
  trans-Anhydromevalonate 5-phosphate <=> Isopentenyl phosphate. trans-Anhydromevalonate 5-phosphate <=> Isopentenyl phosphate + CO2 (R12895, EC 4.1.1.126). Catalysed by flavin prenyltransferase: GSU0440.
  2-Phosphoglycolate <=> Glycolate. 2-Phosphoglycolate + H2O <=> Glycolate + Orthophosphate (R01334, EC 3.1.3.18). Catalysed by phosphoglycolate phosphatase: GSU2192.
  Glycolate + Oxygen <=> Glyoxylate + Hydrogen peroxide (R00475, EC 1.1.3.15). Catalysed by glycolate dehydrogenase FAD-linked subunit: glcD-2 (GSU1623), glcD-1 (GSU3296); glycolate dehydrogenase iron-sulfur subunit: glcF-2 (GSU1624), glcF-1 (GSU3297).
  Glycine <=> L-Serine. 5,10-Methylenetetrahydrofolate + Glycine + H2O <=> Tetrahydrofolate + L-Serine (R00945, EC 2.1.2.1). Catalysed by glycine hydroxymethyltransferase: glyA (GSU1607).
  Hydroxypyruvate <=> D-Glycerate. D-Glycerate + NAD+ <=> Hydroxypyruvate + NADH + H+ (R01388, EC 1.1.1.29). Catalysed by glycerate dehydrogenase: hprA (GSU1672).
  Glycine <=> Ammonia. Glycine + Tetrahydrofolate + NAD+ <=> 5,10-Methylenetetrahydrofolate + Ammonia + CO2 + NADH + H+ (R01221, EC 1.4.1.27). Catalysed by glycine cleavage system P protein (glycine dehydrogenase) subunit 1: gcvP1 (GSU0377); glycine cleavage system P protein (glycine dehydrogenase) subunit 2: gcvP2 (GSU0378); dihydrolipoyl dehydrogenase: lpdA-1 (GSU2446), lpdA-2 (GSU2588); glycine cleavage system T protein (aminomethyltransferase): gcvT (GSU0375); glycine cleavage system H protein: gcvH-1 (GSU0376), gcvH-2 (GSU2018).
  Demethylmenaquinol <=> Menaquinol. Demethylmenaquinol + S-Adenosyl-L-methionine <=> Menaquinol + S-Adenosyl-L-homocysteine (R09736, EC 2.1.1.163). Catalysed by demethylmenaquinone methyltransferase / 2-methoxy-6-polyprenyl-1,4-benzoquinol methylase: GSU0867.
  4-Hydroxybenzoate + all-trans-Polyprenyl diphosphate <=> 4-Hydroxy-3-polyprenylbenzoate. all-trans-Polyprenyl diphosphate + 4-Hydroxybenzoate <=> 4-Hydroxy-3-polyprenylbenzoate + Diphosphate (R05000, EC 2.5.1.39). Catalysed by 4-hydroxybenzoate polyprenyltransferase: GSU0439.
  4-Hydroxy-3-polyprenylbenzoate <=> 2-Polyprenylphenol. 2-Polyprenylphenol + CO2 <=> 4-Hydroxy-3-polyprenylbenzoate (R04985, EC 4.1.1.98). Catalysed by 4-hydroxy-3-polyprenylbenzoate decarboxylase: GSU0437, GSU2004; flavin prenyltransferase: GSU0440.
  2-Methoxy-6-all-trans-polyprenyl-1,4-benzoquinol <=> 5-Methoxy-2-methyl-3-(all-trans-polyprenyl)benzene-1,4-diol. S-Adenosyl-L-methionine + 2-Methoxy-6-all-trans-polyprenyl-1,4-benzoquinol <=> S-Adenosyl-L-homocysteine + 5-Methoxy-2-methyl-3-(all-trans-polyprenyl)benzene-1,4-diol (R09737, EC 2.1.1.201). Catalysed by demethylmenaquinone methyltransferase / 2-methoxy-6-polyprenyl-1,4-benzoquinol methylase: GSU0867.
  D-Fructose 6-phosphate <=> D-Mannose 6-phosphate. D-Mannose 6-phosphate <=> D-Fructose 6-phosphate (R00772, EC 5.3.1.8). Catalysed by mannose-6-phosphate isomerase: GSU2364.
  D-Mannose 6-phosphate <=> D-Mannose 1-phosphate (R01818, EC 5.4.2.8). Catalysed by mannose-1-phosphate guanylyltransferase / phosphomannomutase: GSU3254.
  D-Mannose 1-phosphate <=> GDP-mannose. GTP + D-Mannose 1-phosphate <=> Diphosphate + GDP-mannose (R00885, EC 2.7.7.13). Catalysed by mannose-1-phosphate guanylyltransferase: GSU1202; mannose-1-phosphate guanylyltransferase / phosphomannomutase: GSU3254.
  Anthraniloyl-CoA <=> 2-Methylquinolin-4-ol. Anthraniloyl-CoA + 2 Malonyl-CoA <=> 2-Methylquinolin-4-ol + 3 CO2 + 3 CoA (R12049, EC 2.3.1.-). Catalysed by acyl carrier protein: acpP-1 (GSU0242), acpP-2 (GSU1604).
  Indoleglycerol phosphate <=> Indole. Indoleglycerol phosphate <=> Indole + D-Glyceraldehyde 3-phosphate (R02340, EC 4.2.1.20). Catalysed by tryptophan synthase alpha chain: trpA; tryptophan synthase beta chain: trpB1; tryptophan synthase beta chain: trpB2.
  L-Methionine <=> S-Adenosyl-L-methionine. Orthophosphate + Diphosphate + S-Adenosyl-L-methionine <=> ATP + L-Methionine + H2O (R00177, EC 2.5.1.6). Catalysed by S-adenosylmethionine synthetase: metK-2 (GSU0918), metK-1 (GSU1880).
  Fe-coproporphyrin III <=> Heme. Fe-coproporphyrin III + 2 S-Adenosyl-L-methionine <=> Heme + 2 CO2 + 2 5'-Deoxyadenosine + 2 L-Methionine (R12002, EC 1.3.98.6). Catalysed by AdoMet-dependent heme synthase: GSU3454.
  L-Arogenate <=> L-Phenylalanine. L-Arogenate <=> L-Phenylalanine + H2O + CO2 (R00691, EC 4.2.1.51). Catalysed by chorismate mutase / prephenate dehydratase: pheA.
  trans,trans-Farnesyl diphosphate <=> di-trans,poly-cis-Undecaprenyl diphosphate. trans,trans-Farnesyl diphosphate + 8 Isopentenyl diphosphate <=> di-trans,poly-cis-Undecaprenyl diphosphate + 8 Diphosphate (R06447, EC 2.5.1.31). Catalysed by undecaprenyl diphosphate synthase: uppS (GSU1917).
  trans,trans-Farnesyl diphosphate <=> all-trans-Octaprenyl diphosphate. trans,trans-Farnesyl diphosphate + 5 Isopentenyl diphosphate <=> all-trans-Octaprenyl diphosphate + 5 Diphosphate (R09248, EC 2.5.1.90). Catalysed by octaprenyl-diphosphate synthase: ispB (GSU1317).
  S-Farnesyl protein <=> Protein C-terminal S-farnesyl-L-cysteine. S-Farnesyl protein + H2O <=> Protein C-terminal S-farnesyl-L-cysteine + Peptide (R09845, EC 3.4.24.84). Catalysed by STE24 endopeptidase: GSU0318.
  Acyl-carrier protein + Malonyl-CoA <=> Malonyl-[acyl-carrier protein]. Malonyl-CoA + Acyl-carrier protein <=> CoA + Malonyl-[acyl-carrier protein] (R01626, EC 2.3.1.39). Catalysed by [acyl-carrier-protein] S-malonyltransferase: fabD-2 (GSU1602).
